Thiamine metabolism in Pseudomonas stutzeri 28a24
Subsystem of AGORA2 Pseudomonas stutzeri 28a24, a genome-scale metabolic model of Pseudomonas stutzeri 28a24, version 2.01. It holds 9 reactions and 8 genes.
Reactions are grouped by the subsystem they have in other AGORA2 strains.

- 5-amino-1-(5-phospho-D-ribosyl)imidazole + Water -> 4-Amino-5-hydroxymethyl-2-methylpyrimidine + glycolaldehyde + 0.5 O2 + hydrogenphosphate in the cytoplasm. 4-amino-5-hydroxymethyl-2-methylpyrimidine synthetase, encoded by Pseudomonas_stutzeri_28a24__.RAST.CDS.3827.
- 4-Amino-5-hydroxymethyl-2-methylpyrimidine + ATP -> 4-Amino-2-methyl-5-phosphomethylpyrimidine + ADP + proton in the cytoplasm. hydroxymethylpyrimidine kinase (ATP) (EC 2.7.1.49), encoded by Pseudomonas_stutzeri_28a24__.RAST.CDS.3768.
- 4-Amino-2-methyl-5-phosphomethylpyrimidine + ATP -> 2-Methyl-4-amino-5-hydroxymethylpyrimidine diphosphate + ADP in the cytoplasm. phosphomethylpyrimidine kinase (EC 2.7.4.7), encoded by Pseudomonas_stutzeri_28a24__.RAST.CDS.3768.
- 2-Methyl-4-amino-5-hydroxymethylpyrimidine diphosphate + 4-Methyl-5-(2-phosphoethyl)-thiazole + proton -> Diphosphate + Thiamin monophosphate in the cytoplasm. thiamine-phosphate diphosphorylase (EC 2.5.1.3), encoded by Pseudomonas_stutzeri_28a24__.RAST.CDS.3769.
- ATP + Thiamin monophosphate -> ADP + Thiamine diphosphate in the cytoplasm. thiamine-phosphate kinase (EC 2.7.4.16), encoded by Pseudomonas_stutzeri_28a24__.RAST.CDS.3697.
- 5-amino-1-(5-phospho-D-ribosyl)imidazole + Water + Nicotinamide adenine dinucleotide -> 4-Amino-2-methyl-5-phosphomethylpyrimidine + 2 Formate + 3 proton + Nicotinamide adenine dinucleotide - reduced in the cytoplasm. 4-amino-2-methyl-5-phosphomethylpyrimidine synthetase, no gene assigned.
- Glycine + O2 -> Hydrogen peroxide + Iminoglycine in the cytoplasm. Glycine oxidase (EC 1.4.3.19), encoded by Pseudomonas_stutzeri_28a24__.RAST.CDS.802.
- Glycine + Water + O2 -> glyoxylate + Hydrogen peroxide + Ammonium in the cytoplasm. Glycine oxidase (EC 1.4.3.19, 1.4.3.3), encoded by Pseudomonas_stutzeri_28a24__.RAST.CDS.802.
- ATP + L-cysteine + 1-deoxy-D-xylulose 5-phosphate + L-tyrosine -> 4-Hydroxy-benzyl alcohol + 4-Methyl-5-(2-phosphoethyl)-thiazole + L-alanine + AMP + Carbon dioxide + Water + proton + Diphosphate in the cytoplasm. thiazole phosphate synthesis, encoded by Pseudomonas_stutzeri_28a24__.RAST.CDS.1409 and unknown gene and Pseudomonas_stutzeri_28a24__.RAST.CDS.4016 and unknown genes and Pseudomonas_stutzeri_28a24__.RAST.CDS.4015.

Genes: Pseudomonas_stutzeri_28a24__.RAST.CDS.3827, Pseudomonas_stutzeri_28a24__.RAST.CDS.802, Pseudomonas_stutzeri_28a24__.RAST.CDS.3768, Pseudomonas_stutzeri_28a24__.RAST.CDS.1409, Pseudomonas_stutzeri_28a24__.RAST.CDS.4016, Pseudomonas_stutzeri_28a24__.RAST.CDS.4015, Pseudomonas_stutzeri_28a24__.RAST.CDS.3697, Pseudomonas_stutzeri_28a24__.RAST.CDS.3769